Pseudomonas_E_sp__S8_bc07__testmultiplegenomes_RAST_fbamodel_SEED_model (TheMEMOLab/SalmonMicrobialGenomeAtlas_SMGA): Vitamin B6 metabolism
Organism: an organism or community that the file does not name
11 reactions and 8 genes.
The model file names no subsystems; reactions are grouped by the subsystem or pathway that their identifiers have in BiGG, VMH, KEGG or MetaCyc, so a group may be only a fragment of its pathway.

reaction | equation | compartment | EC | gene rule | PMID
pyridoxine 5'-phosphate synthase | 1-deoxy-D-xylulose5-phosphate + 3-Amino-2-oxopropyl phosphate => 2 H2O + Phosphate + H+ + Pyridoxine phosphate | cytosol_0 | 2.6.99.2 | Pseudomonas_E_sp._S8_bc07__testmultiplegenomes.RAST.CDS.3334 | -
Pyridoxine 5-phosphate:oxygen oxidoreductase (deaminating) | O2 + Pyridoxine phosphate => Pyridoxal phosphate + H2O2 | cytosol_0 | 1.4.3.5 | Pseudomonas_E_sp._S8_bc07__testmultiplegenomes.RAST.CDS.3075 | -
D-erythrose 4-phosphate:NAD+ oxidoreductase | H2O + NAD + D-Erythrose4-phosphate => NADH + 2 H+ + 4-Phosphoerythronate | cytosol_0 | 1.2.1.72 | Pseudomonas_E_sp._S8_bc07__testmultiplegenomes.RAST.CDS.5011 | -
4-phospho-D-erythronate:NAD+ 2-oxidoreductase | NAD + 4-Phosphoerythronate <=> NADH + H+ + 2-Oxo-3-hydroxy-4-phosphobutanoate | cytosol_0 | 1.1.1.290 | Pseudomonas_E_sp._S8_bc07__testmultiplegenomes.RAST.CDS.6809 | -
O-Phospho-4-hydroxy-L-threonine:2-oxoglutarate aminotransferase | 2-Oxoglutarate + 4-(Phosphonooxy)-threonine <=> L-Glutamate + 2-Oxo-3-hydroxy-4-phosphobutanoate | cytosol_0 | 2.6.1.52 | Pseudomonas_E_sp._S8_bc07__testmultiplegenomes.RAST.CDS.6574 | -
NAD-dependent threonine 4-phosphate dehydrogenase | NAD + 4-(Phosphonooxy)-threonine <=> NADH + H+ + 2-Amino-3-oxo-4-phosphonooxybutyrate | cytosol_0 | 1.1.1.262 | Pseudomonas_E_sp._S8_bc07__testmultiplegenomes.RAST.CDS.5172 | -
ATP:pyridoxal 5'-phosphotransferase | ATP + Pyridoxal => ADP + Pyridoxal phosphate + H+ | cytosol_0 | 2.7.1.35 | Pseudomonas_E_sp._S8_bc07__testmultiplegenomes.RAST.CDS.4597 | -
O-Phospho-4-hydroxy-L-threonine phospho-lyase (adding water) | H2O + 4-(Phosphonooxy)-threonine => Phosphate + 4-Hydroxy-L-threonine | cytosol_0 | 4.2.3.1 | Pseudomonas_E_sp._S8_bc07__testmultiplegenomes.RAST.CDS.3298 | -
ATP pyridoxine 5 phosphotransferase | ATP + Pyridoxol => ADP + H+ + Pyridoxine phosphate | cytosol_0 | 2.7.1.-, 2.7.1.35 | Pseudomonas_E_sp._S8_bc07__testmultiplegenomes.RAST.CDS.4597 | -
ATP:pyridoxal 5'-phosphotransferase | ATP + PM => ADP + H+ + Pyridoxamine phosphate | cytosol_0 | 2.7.1.35 | Pseudomonas_E_sp._S8_bc07__testmultiplegenomes.RAST.CDS.4597 | -
Pyridoxamine-5'-phosphate:oxygen oxidoreductase (deaminating) | H2O + O2 + Pyridoxamine phosphate => NH3 + Pyridoxal phosphate + H2O2 | cytosol_0 | 1.4.3.5 | Pseudomonas_E_sp._S8_bc07__testmultiplegenomes.RAST.CDS.3075 | -